KBase model GCF_000215705.1: Cofactor and Prosthetic Group Biosynthesis
Organism: Ramlibacter tataouinensis TTB310
4 reactions and 4 genes.
The model file names no subsystems; reactions are grouped by the subsystem or pathway that their identifiers have in BiGG, VMH, KEGG or MetaCyc, so a group may be only a fragment of its pathway.

1. 2C-methyl-D-erythritol 2,4 cyclodiphosphate dehydratase (rxn05293_c0)
   NADH + H+ + 2-C-methyl-D-erythritol2-4-cyclodiphosphate => H2O + NAD + 1-Hydroxy-2-methyl-2-butenyl 4-diphosphate  (cytosol)
   Genes: RTA_RS09715

2. thiazole phosphate synthesis (rxn09310_c0)
   ATP + L-Tyrosine + L-Cysteine + 1-deoxy-D-xylulose5-phosphate => H2O + CO2 + PPi + AMP + L-Alanine + 2 H+ + 4-Methyl-5--2-phosphoethyl-thiazole + 4-Hydroxy-benzylalcohol  (cytosol)
   Genes: RTA_RS11615 and RTA_RS16365 and RTA_RS15760

3. 4-amino-2-methyl-5-phosphomethylpyrimidine synthetase (rxn08131_c0)
   H2O + NAD + AIR => NADH + 2 Formate + 4 H+ + 4-Amino-5-phosphomethyl-2-methylpyrimidine  (cytosol)

4. S-adenosylmethione:2-demethylmenaquinone methyltransferase (rxn10094_c0)
   S-Adenosyl-L-methionine + 2-Demethylmenaquinone 8 => S-Adenosyl-homocysteine + H+ + Menaquinone 8  (cytosol)

Genes: RTA_RS09715, RTA_RS11615, RTA_RS16365, RTA_RS15760